One subsystem of Escherichia coli 042 (maitevs/proyecto_redes), a genome-scale metabolic model of Escherichia coli 042: 895 reactions (part 5 of 5).
The model file names no subsystems; reactions are grouped by the subsystem or pathway that their identifiers have in BiGG, VMH, KEGG or MetaCyc, so a group may be only a fragment of its pathway.

- Glucuronide R529 [extracellular] ⇌ Glucuronide R529 [periplasm]. Glucuronide R529 diffusion extracellular to periplasm, no gene assigned.
- H+ [periplasm] + Glucuronide R529 [periplasm] → H+ [cytosol] + Glucuronide R529 [cytosol]. Glucuronate transport in via proton symport Glucuronide R529, periplasmatic, no gene assigned.
- R529 [cytosol] → R529 [periplasm]. Beta-glucuronidase reaction product export R529, periplasmatic, no gene assigned.
- R529 [extracellular] ⇌ R529 [periplasm]. R529 diffusion extracellular to periplasm, no gene assigned.
- Regorafenib-N-ß-glucuronide [extracellular] ⇌ Regorafenib-N-ß-glucuronide [periplasm]. Regorafenib-N-?î?Ö-glucuronide diffusion extracellular to periplasm, no gene assigned.
- H+ [periplasm] + Regorafenib-N-ß-glucuronide [periplasm] → H+ [cytosol] + Regorafenib-N-ß-glucuronide [cytosol]. Glucuronate transport in via proton symport regorafenib-glucuronide, periplasmatic, no gene assigned.
- Regorafenib [cytosol] → Regorafenib [periplasm]. Beta-glucuronidase reaction product export regorafenib, periplasmatic, no gene assigned.
- Regorafenib [extracellular] ⇌ Regorafenib [periplasm]. Regorafenib diffusion extracellular to periplasm, no gene assigned.
- Repaglinide Acyl-Beta-D-glucuronide [extracellular] ⇌ Repaglinide Acyl-Beta-D-glucuronide [periplasm]. Repaglinide Acyl-Beta-D-Glucuronide diffusion extracellular to periplasm, no gene assigned.
- H+ [periplasm] + Repaglinide Acyl-Beta-D-glucuronide [periplasm] → H+ [cytosol] + Repaglinide Acyl-Beta-D-glucuronide [cytosol]. Glucuronate transport in via proton symport Repaglinide Acyl-Beta-D-Glucuronide, periplasmatic, no gene assigned.
- Repaglinide [cytosol] → Repaglinide [periplasm]. Beta-glucuronidase reaction product export Repaglinide, periplasmatic, no gene assigned.
- Repaglinide [extracellular] ⇌ Repaglinide [periplasm]. Repaglinide diffusion extracellular to periplasm, no gene assigned.
- SKF 104557 Carbamyl Glucuronide [extracellular] ⇌ SKF 104557 Carbamyl Glucuronide [periplasm]. SKF 104557 Carbamyl Glucuronide diffusion extracellular to periplasm, no gene assigned.
- H+ [periplasm] + SKF 104557 Carbamyl Glucuronide [periplasm] → H+ [cytosol] + SKF 104557 Carbamyl Glucuronide [cytosol]. Glucuronate transport in via proton symport SKF 104557 Carbamyl Glucuronide, periplasmatic, no gene assigned.
- SKF 104557 (N-Despropyl Ropinirole) [cytosol] → SKF 104557 (N-Despropyl Ropinirole) [periplasm]. Beta-glucuronidase reaction product export SKF 104557  (N-Despropyl Ropinirole), periplasmatic, no gene assigned.
- SKF 104557 (N-Despropyl Ropinirole) [extracellular] ⇌ SKF 104557 (N-Despropyl Ropinirole) [periplasm]. SKF 104557  (N-Despropyl Ropinirole) diffusion extracellular to periplasm, no gene assigned.
- SKF 96990 Glucuronide [extracellular] ⇌ SKF 96990 Glucuronide [periplasm]. SKF 96990 Glucuronide diffusion extracellular to periplasm, no gene assigned.
- H+ [periplasm] + SKF 96990 Glucuronide [periplasm] → H+ [cytosol] + SKF 96990 Glucuronide [cytosol]. Glucuronate transport in via proton symport SKF 96990 Glucuronide, periplasmatic, no gene assigned.
- SKF 96990 [cytosol] → SKF 96990 [periplasm]. Beta-glucuronidase reaction product export SKF 96990, periplasmatic, no gene assigned.
- SKF 96990 [extracellular] ⇌ SKF 96990 [periplasm]. SKF 96990 diffusion extracellular to periplasm, no gene assigned.
- SKF 89124 Glucuronide [extracellular] ⇌ SKF 89124 Glucuronide [periplasm]. SKF 89124 Glucuronide diffusion extracellular to periplasm, no gene assigned.
- H+ [periplasm] + SKF 89124 Glucuronide [periplasm] → H+ [cytosol] + SKF 89124 Glucuronide [cytosol]. Glucuronate transport in via proton symport SKF 89124 Glucuronide, periplasmatic, no gene assigned.
- Hydroxy Ropinirole [cytosol] → Hydroxy Ropinirole [periplasm]. Beta-glucuronidase reaction product export Hydroxy Ropinirole, periplasmatic, no gene assigned.
- Hydroxy Ropinirole [extracellular] ⇌ Hydroxy Ropinirole [periplasm]. Hydroxy Ropinirole diffusion extracellular to periplasm, no gene assigned.
- Rosuvastatin-glucuronide [extracellular] ⇌ Rosuvastatin-glucuronide [periplasm]. Rosuvastatin-glucuronide diffusion extracellular to periplasm, no gene assigned.
- H+ [periplasm] + Rosuvastatin-glucuronide [periplasm] → H+ [cytosol] + Rosuvastatin-glucuronide [cytosol]. Glucuronate transport in via proton symport rosuvastatin-glucuronide, periplasmatic, no gene assigned.
- Rosuvastatin [cytosol] → Rosuvastatin [periplasm]. Beta-glucuronidase reaction product export rosuvastatin, periplasmatic, no gene assigned.
- Rosuvastatin [extracellular] ⇌ Rosuvastatin [periplasm]. Rosuvastatin diffusion extracellular to periplasm, no gene assigned.
- Sb-611855 (Intermediate Of M3) [cytosol] → Sb-611855 (Intermediate Of M3) [periplasm]. Beta-glucuronidase reaction product export Sb-611855 (Intermediate Of M3), periplasmatic, no gene assigned.
- Sb-611855 (Intermediate Of M3) [extracellular] ⇌ Sb-611855 (Intermediate Of M3) [periplasm]. Sb-611855 (Intermediate Of M3) diffusion extracellular to periplasm, no gene assigned.
- Sb-Y (Intermediate Of M4) [cytosol] → Sb-Y (Intermediate Of M4) [periplasm]. Beta-glucuronidase reaction product export Sb_Y (Intermediate Of M4), periplasmatic, no gene assigned.
- Sb-Y (Intermediate Of M4) [extracellular] ⇌ Sb-Y (Intermediate Of M4) [periplasm]. Sb_Y (Intermediate Of M4) diffusion extracellular to periplasm, no gene assigned.
- SCH 488128 [extracellular] ⇌ SCH 488128 [periplasm]. SCH 488128 diffusion extracellular to periplasm, no gene assigned.
- H+ [periplasm] + SCH 488128 [periplasm] → H+ [cytosol] + SCH 488128 [cytosol]. Glucuronate transport in via proton symport SCH 488128, periplasmatic, no gene assigned.
- SCH 57871 Glucuronide [extracellular] ⇌ SCH 57871 Glucuronide [periplasm]. SCH 57871 Glucuronide diffusion extracellular to periplasm, no gene assigned.
- H+ [periplasm] + SCH 57871 Glucuronide [periplasm] → H+ [cytosol] + SCH 57871 Glucuronide [cytosol]. Glucuronate transport in via proton symport SCH 57871 Glucuronide, periplasmatic, no gene assigned.
- SCH 57871 [cytosol] → SCH 57871 [periplasm]. Beta-glucuronidase reaction product export SCH 57871, periplasmatic, no gene assigned.
- SCH 57871 [extracellular] ⇌ SCH 57871 [periplasm]. SCH 57871 diffusion extracellular to periplasm, no gene assigned.
- Nw 1689 Acyl Glucuronide [extracellular] ⇌ Nw 1689 Acyl Glucuronide [periplasm]. Nw 1689 Acyl Glucuronide diffusion extracellular to periplasm, no gene assigned.
- H+ [periplasm] + Nw 1689 Acyl Glucuronide [periplasm] → H+ [cytosol] + Nw 1689 Acyl Glucuronide [cytosol]. Glucuronate transport in via proton symport Nw 1689 Acyl Glucuronide, periplasmatic, no gene assigned.
- Nw 1689 (N-Dealkylated Safinamide) [cytosol] → Nw 1689 (N-Dealkylated Safinamide) [periplasm]. Beta-glucuronidase reaction product export Nw 1689 (N-Dealkylated Safinamide), periplasmatic, no gene assigned.
- Nw 1689 (N-Dealkylated Safinamide) [extracellular] ⇌ Nw 1689 (N-Dealkylated Safinamide) [periplasm]. Nw 1689 (N-Dealkylated Safinamide) diffusion extracellular to periplasm, no gene assigned.
- Sulfathiazole Glucuronide [extracellular] ⇌ Sulfathiazole Glucuronide [periplasm]. Sulfathiazole Glucuronide diffusion extracellular to periplasm, no gene assigned.
- H+ [periplasm] + Sulfathiazole Glucuronide [periplasm] → H+ [cytosol] + Sulfathiazole Glucuronide [cytosol]. Glucuronate transport in via proton symport Sulfathiazole Glucuronide, periplasmatic, no gene assigned.
- Sulfathiazole [cytosol] → Sulfathiazole [periplasm]. Beta-glucuronidase reaction product export Sulfathiazole, periplasmatic, no gene assigned.
- Sulfathiazole [extracellular] ⇌ Sulfathiazole [periplasm]. Sulfathiazole diffusion extracellular to periplasm, no gene assigned.
- Simvastatin-acyl-glucuronide [extracellular] ⇌ Simvastatin-acyl-glucuronide [periplasm]. Simvastatin-acyl-glucuronide diffusion extracellular to periplasm, no gene assigned.
- H+ [periplasm] + Simvastatin-acyl-glucuronide [periplasm] → H+ [cytosol] + Simvastatin-acyl-glucuronide [cytosol]. Glucuronate transport in via proton symport simvastatin-acyl-glucuronide, periplasmatic, no gene assigned.
- 2-Sulfamoylacetylphenol Glucuronide [extracellular] ⇌ 2-Sulfamoylacetylphenol Glucuronide [periplasm]. 2-Sulfamoylacetylphenol Glucuronide diffusion extracellular to periplasm, no gene assigned.
- H+ [periplasm] + 2-Sulfamoylacetylphenol Glucuronide [periplasm] → H+ [cytosol] + 2-Sulfamoylacetylphenol Glucuronide [cytosol]. Glucuronate transport in via proton symport 2-Sulfamoylacetylphenol Glucuronide, periplasmatic, no gene assigned.
- 2-Sulfamoylacetylphenol [cytosol] → 2-Sulfamoylacetylphenol [periplasm]. Beta-glucuronidase reaction product export 2-Sulfamoylacetylphenol, periplasmatic, no gene assigned.
- 2-Sulfamoylacetylphenol [extracellular] ⇌ 2-Sulfamoylacetylphenol [periplasm]. 2-Sulfamoylacetylphenol diffusion extracellular to periplasm, no gene assigned.
- Simvastatin dihydroxy acid form [cytosol] → Simvastatin dihydroxy acid form [periplasm]. Beta-glucuronidase reaction product export simvastatin dihydroxy acid form, periplasmatic, no gene assigned.
- Simvastatin dihydroxy acid form [extracellular] ⇌ Simvastatin dihydroxy acid form [periplasm]. Simvastatin dihydroxy acid form diffusion extracellular to periplasm, no gene assigned.
- SN38 glucuronide [extracellular] ⇌ SN38 glucuronide [periplasm]. SN38 glucuronide diffusion extracellular to periplasm, no gene assigned.
- H+ [periplasm] + SN38 glucuronide [periplasm] → H+ [cytosol] + SN38 glucuronide [cytosol]. Glucuronate transport in via proton symport SN38 glucuronide, periplasmatic, no gene assigned.
- SN-38 [cytosol] → SN-38 [periplasm]. Beta-glucuronidase reaction product export SN-38 (active metabolite of irinotecan), periplasmatic, no gene assigned.
- SN-38 [extracellular] ⇌ SN-38 [periplasm]. SN-38 diffusion extracellular to periplasm, no gene assigned.
- Sulfinpyrazone Glucuronide [extracellular] ⇌ Sulfinpyrazone Glucuronide [periplasm]. Sulfinpyrazone Glucuronide diffusion extracellular to periplasm, no gene assigned.
- H+ [periplasm] + Sulfinpyrazone Glucuronide [periplasm] → H+ [cytosol] + Sulfinpyrazone Glucuronide [cytosol]. Glucuronate transport in via proton symport Sulfinpyrazone Glucuronide, periplasmatic, no gene assigned.
- Sulfinpyrazone Sulfone Glucuronide [extracellular] ⇌ Sulfinpyrazone Sulfone Glucuronide [periplasm]. Sulfinpyrazone Sulfone Glucuronide diffusion extracellular to periplasm, no gene assigned.
- H+ [periplasm] + Sulfinpyrazone Sulfone Glucuronide [periplasm] → H+ [cytosol] + Sulfinpyrazone Sulfone Glucuronide [cytosol]. Glucuronate transport in via proton symport Sulfinpyrazone Sulfone Glucuronide, periplasmatic, no gene assigned.
- Sulfinpyrazone Sulfone [cytosol] → Sulfinpyrazone Sulfone [periplasm]. Beta-glucuronidase reaction product export Sulfinpyrazone Sulfone, periplasmatic, no gene assigned.
- Sulfinpyrazone Sulfone [extracellular] ⇌ Sulfinpyrazone Sulfone [periplasm]. Sulfinpyrazone Sulfone diffusion extracellular to periplasm, no gene assigned.
- Sulfinpyrazone [cytosol] → Sulfinpyrazone [periplasm]. Beta-glucuronidase reaction product export Sulfinpyrazone, periplasmatic, no gene assigned.
- Sulfinpyrazone [extracellular] ⇌ Sulfinpyrazone [periplasm]. Sulfinpyrazone diffusion extracellular to periplasm, no gene assigned.
- Sitagliptin M3 (Ether Glucuronide Conjugate Of A Hydroxylated Derivative) [extracellular] ⇌ Sitagliptin M3 (Ether Glucuronide Conjugate Of A Hydroxylated Derivative) [periplasm]. Sitagliptin M3 (Ether Glucuronide Conjugate Of A Hydroxylated Derivative) diffusion extracellular to periplasm, no gene assigned.
- H+ [periplasm] + Sitagliptin M3 (Ether Glucuronide Conjugate Of A Hydroxylated Derivative) [periplasm] → H+ [cytosol] + Sitagliptin M3 (Ether Glucuronide Conjugate Of A Hydroxylated Derivative) [cytosol]. Glucuronate transport in via proton symport Sitagliptin M3 (Ether Glucuronide Conjugate Of A Hydroxylated Derivative), periplasm... <Preview truncated at 128 characters>, no gene assigned.
- Sitagliptin M4 (N-Carbomyl Glucuronide Conjugate) [extracellular] ⇌ Sitagliptin M4 (N-Carbomyl Glucuronide Conjugate) [periplasm]. Sitagliptin M4 (N-Carbomyl Glucuronide Conjugate) diffusion extracellular to periplasm, no gene assigned.
- H+ [periplasm] + Sitagliptin M4 (N-Carbomyl Glucuronide Conjugate) [periplasm] → H+ [cytosol] + Sitagliptin M4 (N-Carbomyl Glucuronide Conjugate) [cytosol]. Glucuronate transport in via proton symport Sitagliptin M4 (N-Carbomyl Glucuronide Conjugate), periplasmatic, no gene assigned.
- Sitagliptin [cytosol] → Sitagliptin [periplasm]. Beta-glucuronidase reaction product export Sitagliptin, periplasmatic, no gene assigned.
- Sitagliptin [extracellular] ⇌ Sitagliptin [periplasm]. Sitagliptin diffusion extracellular to periplasm, no gene assigned.
- S-4-Hydroxywarfarin Glucuronate [extracellular] ⇌ S-4-Hydroxywarfarin Glucuronate [periplasm]. S-4-Hydroxywarfarin Glucuronate diffusion extracellular to periplasm, no gene assigned.
- S-4-Hydroxywarfarin Glucuronate [periplasm] + H+ [periplasm] → S-4-Hydroxywarfarin Glucuronate [cytosol] + H+ [cytosol]. Glucuronate transport in via proton symport S-4-Hydroxywarfarin Glucuronate, periplasmatic, no gene assigned.
- S-4-Hydroxywarfarin [cytosol] → S-4-Hydroxywarfarin [periplasm]. Beta-glucuronidase reaction product export S-4-Hydroxywarfarin, periplasmatic, no gene assigned.
- S-4-Hydroxywarfarin [extracellular] ⇌ S-4-Hydroxywarfarin [periplasm]. S-4-Hydroxywarfarin diffusion extracellular to periplasm, no gene assigned.
- S-6-Hydroxywarfarin Glucuronate [extracellular] ⇌ S-6-Hydroxywarfarin Glucuronate [periplasm]. S-6-Hydroxywarfarin Glucuronate diffusion extracellular to periplasm, no gene assigned.
- S-6-Hydroxywarfarin Glucuronate [periplasm] + H+ [periplasm] → S-6-Hydroxywarfarin Glucuronate [cytosol] + H+ [cytosol]. Glucuronate transport in via proton symport S-6-Hydroxywarfarin Glucuronate, periplasmatic, no gene assigned.
- S-6-Hydroxywarfarin [cytosol] → S-6-Hydroxywarfarin [periplasm]. Beta-glucuronidase reaction product export S-6-Hydroxywarfarin, periplasmatic, no gene assigned.
- S-6-Hydroxywarfarin [extracellular] ⇌ S-6-Hydroxywarfarin [periplasm]. S-6-Hydroxywarfarin diffusion extracellular to periplasm, no gene assigned.
- N-(2-Methyl-3-Chlorophenyl)-Anthranilic Acid [extracellular] ⇌ N-(2-Methyl-3-Chlorophenyl)-Anthranilic Acid [periplasm]. N-(2-Methyl-3-Chlorophenyl)-Anthranilic Acid diffusion extracellular to periplasm, no gene assigned.
- H+ [periplasm] + N-(2-Methyl-3-Chlorophenyl)-Anthranilic Acid [periplasm] → H+ [cytosol] + N-(2-Methyl-3-Chlorophenyl)-Anthranilic Acid [cytosol]. Glucuronate transport in via proton symport N-(2-Methyl-3-Chlorophenyl)-Anthranilic Acid, periplasmatic, no gene assigned.
- Troglitazone Glucuronide [extracellular] ⇌ Troglitazone Glucuronide [periplasm]. Troglitazone Glucuronide diffusion extracellular to periplasm, no gene assigned.
- H+ [periplasm] + Troglitazone Glucuronide [periplasm] → H+ [cytosol] + Troglitazone Glucuronide [cytosol]. Glucuronate transport in via proton symport Troglitazone Glucuronide, periplasmatic, no gene assigned.
- Troglitazone [cytosol] → Troglitazone [periplasm]. Beta-glucuronidase reaction product export Troglitazone, periplasmatic, no gene assigned.
- Troglitazone [extracellular] ⇌ Troglitazone [periplasm]. Troglitazone diffusion extracellular to periplasm, no gene assigned.
- Thiomethyl-sulphoxide-conjugate-acetaminophen [cytosol] → Thiomethyl-sulphoxide-conjugate-acetaminophen [periplasm]. Beta-glucuronidase reaction product export thiomethyl-sulphoxide-conjugate-acetaminophen, periplasmatic, no gene assigned.
- Thiomethyl-sulphoxide-conjugate-acetaminophen [extracellular] ⇌ Thiomethyl-sulphoxide-conjugate-acetaminophen [periplasm]. Thiomethyl-sulphoxide-conjugate-acetaminophen diffusion extracellular to periplasm, no gene assigned.
- Tolfenamic Acid 1A [cytosol] → Tolfenamic Acid 1A [periplasm]. Beta-glucuronidase reaction product export Tolfenamic Acid 1A, periplasmatic, no gene assigned.
- Tolfenamic Acid 1A [extracellular] ⇌ Tolfenamic Acid 1A [periplasm]. Tolfenamic Acid 1A diffusion extracellular to periplasm, no gene assigned.
- Tolfenamic Acid 1B [cytosol] → Tolfenamic Acid 1B [periplasm]. Beta-glucuronidase reaction product export Tolfenamic Acid 1B, periplasmatic, no gene assigned.
- Tolfenamic Acid 1B [extracellular] ⇌ Tolfenamic Acid 1B [periplasm]. Tolfenamic Acid 1B diffusion extracellular to periplasm, no gene assigned.
- Tolfenamic Acid 1X [cytosol] → Tolfenamic Acid 1X [periplasm]. Beta-glucuronidase reaction product export Tolfenamic Acid 1X, periplasmatic, no gene assigned.
- Tolfenamic Acid 1X [extracellular] ⇌ Tolfenamic Acid 1X [periplasm]. Tolfenamic Acid 1X diffusion extracellular to periplasm, no gene assigned.
- Tolfenamic Acid 2A [cytosol] → Tolfenamic Acid 2A [periplasm]. Beta-glucuronidase reaction product export Tolfenamic Acid 2A, periplasmatic, no gene assigned.
- Tolfenamic Acid 2A [extracellular] ⇌ Tolfenamic Acid 2A [periplasm]. Tolfenamic Acid 2A diffusion extracellular to periplasm, no gene assigned.
- Tolfenamic Acid 2 [cytosol] → Tolfenamic Acid 2 [periplasm]. Beta-glucuronidase reaction product export Tolfenamic Acid 2, periplasmatic, no gene assigned.
- Tolfenamic Acid 2 [extracellular] ⇌ Tolfenamic Acid 2 [periplasm]. Tolfenamic Acid 2 diffusion extracellular to periplasm, no gene assigned.
- Tolfenamic Acid 3 [cytosol] → Tolfenamic Acid 3 [periplasm]. Beta-glucuronidase reaction product export Tolfenamic Acid 3, periplasmatic, no gene assigned.
- Tolfenamic Acid 3 [extracellular] ⇌ Tolfenamic Acid 3 [periplasm]. Tolfenamic Acid 3 diffusion extracellular to periplasm, no gene assigned.
- Tolfenamic Acid 4 [cytosol] → Tolfenamic Acid 4 [periplasm]. Beta-glucuronidase reaction product export Tolfenamic Acid 4, periplasmatic, no gene assigned.
- Tolfenamic Acid 4 [extracellular] ⇌ Tolfenamic Acid 4 [periplasm]. Tolfenamic Acid 4 diffusion extracellular to periplasm, no gene assigned.
- Tolfenamic acid M1 [extracellular] ⇌ Tolfenamic acid M1 [periplasm]. N-(2-Hydroxymethyl-3-Chlorophenyl)-Anthranilic Acid  diffusion extracellular to periplasm, no gene assigned.
- H+ [periplasm] + Tolfenamic acid M1 [periplasm] → H+ [cytosol] + Tolfenamic acid M1 [cytosol]. Glucuronate transport in via proton symport N-(2-Hydroxymethyl-3-Chlorophenyl)-Anthranilic Acid, periplasmatic, no gene assigned.
- Tolfenamic acid M2 [extracellular] ⇌ Tolfenamic acid M2 [periplasm]. N-(2-Hydroxymethyl-3-Chloro-4-Hydroxyphenyl)-Anthranilic Acid  diffusion extracellular to periplasm, no gene assigned.
- H+ [periplasm] + Tolfenamic acid M2 [periplasm] → H+ [cytosol] + Tolfenamic acid M2 [cytosol]. Glucuronate transport in via proton symport N-(2-Hydroxymethyl-3-Chloro-4-Hydroxyphenyl)-Anthranilic Acid, periplasmatic, no gene assigned.
- Tolfenamic acid M3 [extracellular] ⇌ Tolfenamic acid M3 [periplasm]. N-(2-Formyl-3-Chlorophenyl) Anthranilic Acid  diffusion extracellular to periplasm, no gene assigned.
- H+ [periplasm] + Tolfenamic acid M3 [periplasm] → H+ [cytosol] + Tolfenamic acid M3 [cytosol]. Glucuronate transport in via proton symport N-(2-Formyl-3-Chlorophenyl) Anthranilic Acid, periplasmatic, no gene assigned.
- Tolfenamic Acid M4A [extracellular] ⇌ Tolfenamic Acid M4A [periplasm]. Tolfenamic Acid M4A diffusion extracellular to periplasm, no gene assigned.
- H+ [periplasm] + Tolfenamic Acid M4A [periplasm] → H+ [cytosol] + Tolfenamic Acid M4A [cytosol]. Glucuronate transport in via proton symport Tolfenamic Acid M4A, periplasmatic, no gene assigned.
- Tolfenamic acid M4 [extracellular] ⇌ Tolfenamic acid M4 [periplasm]. N-(2-Methyl-3- Chloro-4-Hydroxyphenyl)-Anthranilic Acid  diffusion extracellular to periplasm, no gene assigned.
- H+ [periplasm] + Tolfenamic acid M4 [periplasm] → H+ [cytosol] + Tolfenamic acid M4 [cytosol]. Glucuronate transport in via proton symport N-(2-Methyl-3- Chloro-4-Hydroxyphenyl)-Anthranilic Acid, periplasmatic, no gene assigned.
- Tolfenamic Acid M5A [extracellular] ⇌ Tolfenamic Acid M5A [periplasm]. Tolfenamic Acid M5A diffusion extracellular to periplasm, no gene assigned.
- H+ [periplasm] + Tolfenamic Acid M5A [periplasm] → H+ [cytosol] + Tolfenamic Acid M5A [cytosol]. Glucuronate transport in via proton symport Tolfenamic Acid M5A, periplasmatic, no gene assigned.
- Tolfenamic Acid M5B [extracellular] ⇌ Tolfenamic Acid M5B [periplasm]. Tolfenamic Acid M5B diffusion extracellular to periplasm, no gene assigned.
- H+ [periplasm] + Tolfenamic Acid M5B [periplasm] → H+ [cytosol] + Tolfenamic Acid M5B [cytosol]. Glucuronate transport in via proton symport Tolfenamic Acid M5B, periplasmatic, no gene assigned.
- Tolfenamic acid M5 [extracellular] ⇌ Tolfenamic acid M5 [periplasm]. N-(2-Methyl-3-Chloro-5-Hydroxyphenyl)-Anthranilic Acid  diffusion extracellular to periplasm, no gene assigned.
- H+ [periplasm] + Tolfenamic acid M5 [periplasm] → H+ [cytosol] + Tolfenamic acid M5 [cytosol]. Glucuronate transport in via proton symport N-(2-Methyl-3-Chloro-5-Hydroxyphenyl)-Anthranilic Acid, periplasmatic, no gene assigned.
- Tolfenamic acid M5 [cytosol] → Tolfenamic acid M5 [periplasm]. Beta-glucuronidase reaction product export N-(2-Methyl-3-Chloro-5-Hydroxyphenyl)-Anthranilic Acid, periplasmatic, no gene assigned.
- Tolfenamic acid M6 [extracellular] ⇌ Tolfenamic acid M6 [periplasm]. N-(2-Carboxy-3-Chlorophenyl)-Anthranilic Acid  diffusion extracellular to periplasm, no gene assigned.
- H+ [periplasm] + Tolfenamic acid M6 [periplasm] → H+ [cytosol] + Tolfenamic acid M6 [cytosol]. Glucuronate transport in via proton symport N-(2-Carboxy-3-Chlorophenyl)-Anthranilic Acid, periplasmatic, no gene assigned.
- Tolfenamic acid M9 [extracellular] ⇌ Tolfenamic acid M9 [periplasm]. N-(2-Methyl-3-Chloro-4-Metoxyphenyl)-Anthranilic Acid  diffusion extracellular to periplasm, no gene assigned.
- H+ [periplasm] + Tolfenamic acid M9 [periplasm] → H+ [cytosol] + Tolfenamic acid M9 [cytosol]. Glucuronate transport in via proton symport N-(2-Methyl-3-Chloro-4-Metoxyphenyl)-Anthranilic Acid, periplasmatic, no gene assigned.
- Tolfenamic Acid [cytosol] → Tolfenamic Acid [periplasm]. Beta-glucuronidase reaction product export Tolfenamic Acid, periplasmatic, no gene assigned.
- Tolfenamic Acid [extracellular] ⇌ Tolfenamic Acid [periplasm]. Tolfenamic Acid diffusion extracellular to periplasm, no gene assigned.
- Telmisartan Glucuronide [extracellular] ⇌ Telmisartan Glucuronide [periplasm]. Telmisartan Glucuronide diffusion extracellular to periplasm, no gene assigned.
- H+ [periplasm] + Telmisartan Glucuronide [periplasm] → H+ [cytosol] + Telmisartan Glucuronide [cytosol]. Glucuronate transport in via proton symport Telmisartan Glucuronide, periplasmatic, no gene assigned.
- Telmisartan [cytosol] → Telmisartan [periplasm]. Beta-glucuronidase reaction product export Telmisartan, periplasmatic, no gene assigned.
- Telmisartan [extracellular] ⇌ Telmisartan [periplasm]. Telmisartan diffusion extracellular to periplasm, no gene assigned.
- Thiomethyl-conjugate-acetaminophen [cytosol] → Thiomethyl-conjugate-acetaminophen [periplasm]. Beta-glucuronidase reaction product export thiomethyl-conjugate-acetaminophen, periplasmatic, no gene assigned.
- Thiomethyl-conjugate-acetaminophen [extracellular] ⇌ Thiomethyl-conjugate-acetaminophen [periplasm]. Thiomethyl-conjugate-acetaminophen diffusion extracellular to periplasm, no gene assigned.
- Tolcapone-N-acetyl Amino Glucuronide [extracellular] ⇌ Tolcapone-N-acetyl Amino Glucuronide [periplasm]. Tolcapone N-Acetyl Amino Glucuronide diffusion extracellular to periplasm, no gene assigned.
- H+ [periplasm] + Tolcapone-N-acetyl Amino Glucuronide [periplasm] → H+ [cytosol] + Tolcapone-N-acetyl Amino Glucuronide [cytosol]. Glucuronate transport in via proton symport Tolcapone N-Acetyl Amino Glucuronide, periplasmatic, no gene assigned.
- Tolcapone-N-acetyl Amino Metabolite [cytosol] → Tolcapone-N-acetyl Amino Metabolite [periplasm]. Beta-glucuronidase reaction product export Tolcapone N-Acetyl Amino Metabolite, periplasmatic, no gene assigned.
- Tolcapone-N-acetyl Amino Metabolite [extracellular] ⇌ Tolcapone-N-acetyl Amino Metabolite [periplasm]. Tolcapone N-Acetyl Amino Metabolite diffusion extracellular to periplasm, no gene assigned.
- Tolcapone Amine Glucuronide [extracellular] ⇌ Tolcapone Amine Glucuronide [periplasm]. Tolcapone Amine Glucuronide diffusion extracellular to periplasm, no gene assigned.
- H+ [periplasm] + Tolcapone Amine Glucuronide [periplasm] → H+ [cytosol] + Tolcapone Amine Glucuronide [cytosol]. Glucuronate transport in via proton symport Tolcapone Amine Glucuronide, periplasmatic, no gene assigned.
- Tolcapone Amine Derivative [cytosol] → Tolcapone Amine Derivative [periplasm]. Beta-glucuronidase reaction product export Tolcapone Amine Derivative, periplasmatic, no gene assigned.
- Tolcapone Amine Derivative [extracellular] ⇌ Tolcapone Amine Derivative [periplasm]. Tolcapone Amine Derivative diffusion extracellular to periplasm, no gene assigned.
- Tolcapone 3-Beta-D-glucuronide [extracellular] ⇌ Tolcapone 3-Beta-D-glucuronide [periplasm]. Tolcapone 3-Beta-D-Glucuronide diffusion extracellular to periplasm, no gene assigned.
- H+ [periplasm] + Tolcapone 3-Beta-D-glucuronide [periplasm] → H+ [cytosol] + Tolcapone 3-Beta-D-glucuronide [cytosol]. Glucuronate transport in via proton symport Tolcapone 3-Beta-D-Glucuronide, periplasmatic, no gene assigned.
- Tolcapone [cytosol] → Tolcapone [periplasm]. Beta-glucuronidase reaction product export Tolcapone?Ñ?è, periplasmatic, no gene assigned.
- Tolcapone [extracellular] ⇌ Tolcapone [periplasm]. Tolcapone?Ñ?è diffusion extracellular to periplasm, no gene assigned.
- Tempol Hydroxylamine [cytosol] → Tempol Hydroxylamine [periplasm]. Beta-glucuronidase reaction product export Tempol Hydroxylamine, periplasmatic, no gene assigned.
- Tempol Hydroxylamine [extracellular] ⇌ Tempol Hydroxylamine [periplasm]. Tempol Hydroxylamine diffusion extracellular to periplasm, no gene assigned.
- Tempol 1-O-Glucuronide And 4-O-Glucoside [extracellular] ⇌ Tempol 1-O-Glucuronide And 4-O-Glucoside [periplasm]. Tempol 1-O-Glucuronide And 4-O-Glucoside diffusion extracellular to periplasm, no gene assigned.
- H+ [periplasm] + Tempol 1-O-Glucuronide And 4-O-Glucoside [periplasm] → H+ [cytosol] + Tempol 1-O-Glucuronide And 4-O-Glucoside [cytosol]. Glucuronate transport in via proton symport Tempol 1-O-Glucuronide And 4-O-Glucoside, periplasmatic, no gene assigned.
- Tempol 4-O-Glucuronide [extracellular] ⇌ Tempol 4-O-Glucuronide [periplasm]. Tempol 4-O-Glucuronide diffusion extracellular to periplasm, no gene assigned.
- H+ [periplasm] + Tempol 4-O-Glucuronide [periplasm] → H+ [cytosol] + Tempol 4-O-Glucuronide [cytosol]. Glucuronate transport in via proton symport Tempol 4-O-Glucuronide, periplasmatic, no gene assigned.
- Tempol 4-O-Glucoside [cytosol] → Tempol 4-O-Glucoside [periplasm]. Beta-glucuronidase reaction product export Tempol 4-O-Glucoside, periplasmatic, no gene assigned.
- Tempol 4-O-Glucoside [extracellular] ⇌ Tempol 4-O-Glucoside [periplasm]. Tempol 4-O-Glucoside diffusion extracellular to periplasm, no gene assigned.
- Thiomethyl-sulphoxide-acetaminophen-glucuronide [extracellular] ⇌ Thiomethyl-sulphoxide-acetaminophen-glucuronide [periplasm]. Thiomethyl-sulphoxide-acetaminophen-glucuronide diffusion extracellular to periplasm, no gene assigned.
- H+ [periplasm] + Thiomethyl-sulphoxide-acetaminophen-glucuronide [periplasm] → H+ [cytosol] + Thiomethyl-sulphoxide-acetaminophen-glucuronide [cytosol]. Glucuronate transport in via proton symport thiomethyl-sulphoxide-acetaminophen-glucuronide, periplasmatic, no gene assigned.
- 5,6-Dihydro-5-fluorouracil [extracellular] ⇌ 5,6-Dihydro-5-fluorouracil [periplasm]. 5,6-Dihydro-5-fluorouracil diffusion extracellular to periplasm, no gene assigned.
- 5,6-Dihydro-5-fluorouracil [periplasm] ⇌ 5,6-Dihydro-5-fluorouracil [cytosol]. 5,6-Dihydro 5-Fluoro Uracil Transport via Faciliated Diffusion, periplasmatic, no gene assigned.
- Dimethylamine [extracellular] ⇌ Dimethylamine [periplasm]. Dimethylamine diffusion extracellular to periplasm, no gene assigned.
- Dimethylamine [periplasm] + H+ [periplasm] ⇌ Dimethylamine [cytosol] + H+ [cytosol]. Dimethylamine transport via proton symport, reversible, periplasmatic, no gene assigned.
- Menaquinone 7 [cytosol] → Menaquinone 7 [periplasm]. Menaquinone 7 secretion, periplasmatic, no gene assigned.
- Crotonobetaine [cytosol] → Crotonobetaine [periplasm]. Crotonobetaine transport, periplasmatic, no gene assigned.
- 4-(trimethylammonio)butanoate [cytosol] → 4-(trimethylammonio)butanoate [periplasm]. Gamma-butyrobetaine transport, periplasmatic, no gene assigned.
- L-Idonate [extracellular] ⇌ L-Idonate [periplasm]. L-Idonate diffusion extracellular to periplasm, no gene assigned.
- Adenosylcobalamin [cytosol] → Adenosylcobalamin [periplasm]. Release of B12 by SIMPle Diffusion, periplasmatic, no gene assigned.
- Cob(I)alamin [cytosol] → Cob(I)alamin [periplasm]. Cobalamin secretion, periplasmatic, no gene assigned.
- Cytidine [periplasm] + Sodium [periplasm] → Cytidine [cytosol] + Sodium [cytosol]. Cytidine Transport in via Sodium Symport, periplasmatic, no gene assigned.
- H+ [periplasm] + Indole-3-acetate [periplasm] ⇌ H+ [cytosol] + Indole-3-acetate [cytosol]. Indole-3-acetate transport in via proton symport reversible, periplasmatic, no gene assigned.
- D-Tagaturonate [extracellular] ⇌ D-Tagaturonate [periplasm]. D-Tagaturonate diffusion extracellular to periplasm, no gene assigned.
- ATP-energy [cytosol] + H2O [cytosol] + D-Tagaturonate [periplasm] → ADP [cytosol] + H+ [cytosol] + phosphate [cytosol] + D-Tagaturonate [cytosol]. D-Tagaturonate transport via ABC system, periplasmatic, no gene assigned.
- Thiamin [cytosol] → Thiamin [periplasm]. Thiamine export via diffusion, periplasmatic, no gene assigned.
- Sodium [periplasm] + Uridine [periplasm] → Sodium [cytosol] + Uridine [cytosol]. Uridine Transport in via Sodium Symport, periplasmatic, no gene assigned.
- Formaldehyde [periplasm] ⇌ Formaldehyde [cytosol]. Free Diffusion, periplasmatic, no gene assigned.
- ATP-energy [cytosol] + Cu2+ [periplasm] + H2O [cytosol] → ADP [cytosol] + Cu2+ [cytosol] + H+ [cytosol] + phosphate [cytosol]. Copper transport via ABC system, periplasmatic, no gene assigned.
- ATP-energy [cytosol] + Cu2+ [cytosol] + H2O [cytosol] → ADP [cytosol] + Cu2+ [periplasm] + H+ [cytosol] + phosphate [cytosol]. Copper export via ATPase, periplasmatic, no gene assigned.
- ATP-energy [cytosol] + H2O [cytosol] + Magnesium (Mg2+) [periplasm] → ADP [cytosol] + H+ [cytosol] + Magnesium (Mg2+) [cytosol] + phosphate [cytosol]. Magnesium transport via ABC system, periplasmatic, no gene assigned.
- Magnesium (Mg2+) [cytosol] ⇌ Magnesium (Mg2+) [periplasm]. Magnesium transport in/out via permease (no H+), periplasmatic, no gene assigned.

Subsystem: Transport, periplasmatic